Path2Models BMID000000140320: Lipoic acid metabolism
Organism: Listeria monocytogenes serotype 1/2a (strain 08-5578)
2 reactions and 2 genes.
The model assigns no subsystems; reactions are grouped by the KEGG pathway of their KEGG reaction, so a group may be only a fragment of its pathway. Arrows are two-way because the pipeline did not curate directions.

1. R07771 (MNXR60509_i), EC 2.7.7.63
   AMP + a [lipoyl-carrier protein] N6-lipoyl-L-lysine ⇌ lipoyl-AMP(1-) + apoprotein  (intracellular)
   Genes: LM5578_0844 or LM5578_1012

2. ATP:lipoate adenylyltransferase (MNXR8719_i), EC 2.7.7.63
   H(+) + lipoate + ATP ⇌ diphosphate(3-) + lipoyl-AMP(1-)  (intracellular)
   Genes: LM5578_0844 or LM5578_1012

Genes: LM5578_0844, LM5578_1012